ecoli (jotech/gapseq): L-carnitine degradation I
Organism: an organism or community that the file does not name
3 reactions and 8 genes.

reaction | equation | compartment | EC | gene rule | PMID
Carnitine/butyrobetaine antiporter (periplasm) | gamma-butyrobetaine [cytosol] + Carnitine [extracellular space] <=> Carnitine [cytosol] + gamma-butyrobetaine [extracellular space] | several | - | NP_414582.1 or NP_414848.1 or NP_416315.1 | -
L-carnitine hydro-lyase [4-(trimethylammonio)but-2-enoate-forming] | Carnitine <=> H2O + 4-(Trimethylammonio)but-2-enoate | cytosol | 2.8.3.21 | NP_414580.1 | -
1-hydroxyphenazine synthase | H+ + O2 + NADH + phenazine-1-carboxylic acid <=> H2O + CO2 + NAD + 1-hydroxyphenazine | cytosol | 4.1.3.34 | (NP_415148.1 and NP_415149.4) or NP_414581.1 or NP_416210.4 | -